9-lipoxygenase and 9-hydroperoxide lyase pathway in an organism or community that the file does not name
Subsystem of metaCycRxns (SysBioChalmers/RAVEN), a genome-scale metabolic model of an organism or community that the file does not name. It holds 4 reactions.

- Linolenate + O2 -> 9(S)-HPOT. rxn07654 (EC 1.13.11.58), no gene assigned.
- 9(S)-HPOT -> Nona-2,6-dienal + 9-Oxononanoic acid. rxn07658, no gene assigned.
- Linoleate + O2 -> 9(S)-HPOD. Linoleate:oxygen 9-oxidoreductase (EC 1.13.11.58), no gene assigned. PMID 17369372, 18795358.
- 9(S)-HPOD -> 9-Oxononanoic acid + (2E)-2-nonenal. RXN-8502, no gene assigned.